One subsystem of 1386087.3 (emmamglass/PATHGENN), a genome-scale metabolic model of Neisseria meningitidis LNP21362: 20 reactions and 22 genes.
The model file names no subsystems; reactions are grouped by the subsystem or pathway that their identifiers have in BiGG, VMH, KEGG or MetaCyc, so a group may be only a fragment of its pathway.
Identifiers like nme:NMB2090 are KEGG genes, often of other species, which seem to stand in for this genome's matching genes.

- Sedoheptulose7-phosphate ⇌ D-Glycero-D-manno-heptose7-phosphate in the cytosol. sedoheptulose 7-phosphate isomerase (EC 5.3.1.28), encoded by nme:NMB2090.
- ATP + D-Glycero-D-manno-heptose7-phosphate ⇌ ADP + H+ + D-Glycero-D-manno-heptose1-7-bisphosphate in the cytosol. D-glycero-D-manno-heptose 7-phosphate kinase (EC 2.7.1.167), encoded by nme:NMB0825.
- D-Glycero-D-manno-heptose1-7-bisphosphate + H2O ⇌ D-Glycero-D-manno-heptose1-phosphate + Phosphate in the cytosol. D-Glycero-Beta-D-Manno-Heptose 1,7-Bisphosphate 7-Phosphohydrolase (EC 3.1.3.82), encoded by nme:NMB2033.
- ATP + D-Glycero-D-manno-heptose1-phosphate → ADP-D-glycero-D-manno-heptose + PPi in the cytosol. D-glycero-D-manno-hepose 1-phosphate adenyltransferase (EC 2.7.7.70), encoded by nme:NMB2076.
- ADP-D-glycero-D-manno-heptose ⇌ ADP-L-glycero-D-manno-heptose in the cytosol. ADP-D-glycero-D-manno-heptose 6-epimerase (EC 5.1.3.20), encoded by nme:NMB0828.
- Sedoheptulose7-phosphate ⇌ (5R)-5-[(1R)-1-hydroxy-2-(phosphonatooxy)ethyl]-alpha-D-lyxopyranose in the cytosol. D-glycero-alpha-D-manno-heptose 7-phosphate aldose-ketose-isomerase (EC 5.3.1.28), encoded by nme:NMB2090.
- (5R)-5-[(1R)-1-hydroxy-2-(phosphonatooxy)ethyl]-1-O-phosphonato-alpha-D-lyxopyranose + H2O ⇌ 1-O-phosphonato-D-glycero-alpha-D-manno-heptopyranose + Phosphate in the cytosol. D-Glycero-Alpha-D-Manno-Heptose 1,7-Bisphosphate 7-Phosphohydrolase (EC 3.1.3.83), encoded by nme:NMB2033.
- H2O + UDP-2,3-bis(3-hydroxytetradecanoyl)glucosamine → Lipid X + 2 H+ + UMP in the cytosol. Udp-2,3-Diacylglucosamine Pyrophosphatase (EC 3.6.1.54), encoded by nmh:NMBH4476_1646.
- UDP-2,3-bis(3-hydroxytetradecanoyl)glucosamine + Lipid X ⇌ Lipid A disaccharide + UDP in the cytosol. Udp-2,3-Bis(3-Hydroxytetradecanoyl)Glucosamine:2,3-Bis-(3-Hydroxytetradecanoyl)-Alpha-D-Glucosaminyl-1-Phosphate 2,3-Bis(3-Hydroxytetradecanoyl)-Glucosaminyltransferase (EC 2.4.1.182), encoded by nmm:NMBM01240149_1886.
- Lipid A disaccharide + ATP ⇌ Lipid IV(A) + ADP + H+ in the cytosol. Lipid-A 4'-Kinase (EC 2.7.1.130), encoded by vei:Veis_4893 or nme:NMB0672.
- CMP-KDO + Lipid IV(A) ⇌ KDO-lipid IV(A) + CMP + H+ in the cytosol. Cmp-3-Deoxy-D-Manno-Oct-2-Ulosonate:Lipid Iva 3-Deoxy-D-Manno-Oct-2-Ulosonate Transferase (EC 2.4.99.12), encoded by ngk:NGK_2338 or hor:Hore_18890.
- KDO-lipid IV(A) + CMP-KDO ⇌ kdo2-lipid iva + CMP + H+ in the cytosol. Cmp-3-Deoxy-D-Manno-Oct-2-Ulosonate:(Kdo)-Lipid Iva 3-Deoxy-D-Manno-Oct-2-Ulosonate Transferase (EC 2.4.99.13), encoded by ngk:NGK_2338 or hor:Hore_18890.
- kdo2-lipid iva + Dodecanoyl-ACP ⇌ Lauroyl-KDO2-lipid IV(A) + ACP in the cytosol. LAUROYLACYLTRAN-RXN (EC 2.3.1.-, 2.3.1.241), encoded by nme:NMB1801 or nmn:NMCC_1324.
- kdo2-lipid a + ACP ⇌ Lauroyl-KDO2-lipid IV(A) + Myristoyl-ACP in the cytosol. Endotoxin Synthesis (myristoyl transferase) (EC 2.3.1.-), encoded by btrh:F543_17070.
- UDP-N-acetylglucosamine + HMA + H+ ⇌ UDP-3-O-(beta-hydroxymyristoyl)-N-acetylglucosamine + ACP in the cytosol. (R)-3-Hydroxytetradecanoly-[Acyl-Carrier-Protein]:Udp-N-Acetyl-Glucosamine 3-O-(3-Hydroxytetradecanoyl)Transferase (EC 2.3.1.129), encoded by nme:NMB0178.
- H2O + UDP-3-O-(beta-hydroxymyristoyl)-N-acetylglucosamine ⇌ UDP-3-O-(beta-hydroxymyristoyl)-D-glucosamine + Acetate in the cytosol. LpxC deacetylase (EC 3.5.1.108), encoded by nme:NMB0017 or bip:Bint_0589.
- UDP-2,3-bis(3-hydroxytetradecanoyl)glucosamine + ACP ⇌ UDP-3-O-(beta-hydroxymyristoyl)-D-glucosamine + HMA in the cytosol. (3R)-3-Hydroxymyristoyl-[Acyl-Carrier Protein]:Udp-3-O-[(3R)-3-Hydroxymyristoyl]-Alpha-D-Glucosamine N-Acetyltransferase (EC 2.3.1.191), encoded by nme:NMB0180.
- D-Arabinose5-phosphate + H2O + Phosphoenolpyruvate → 3-Deoxy-D-manno-octulosonate8-phosphate + Phosphate in the cytosol. 2-Dehydro-3-deoxy-D-octonate-8-phosphate (EC 2.5.1.55, 4.1.2.16), encoded by nme:NMB1283.
- H2O + 3-Deoxy-D-manno-octulosonate8-phosphate → Phosphate + KDO in the cytosol. 3-Deoxy-Manno-Octulosonate-8-Phosphatase (EC 3.1.3.45), encoded by nme:NMB0353.
- KDO + CTP → CMP-KDO + PPi + H+ in the cytosol. CTP:3-deoxy-D-manno-octulosonate cytidylyltransferase (EC 2.7.7.38), encoded by lyj:FKV23_08795 or nme:NMB0675.

Genes: nme:NMB0178, nme:NMB2090, nme:NMB2033, nme:NMB1801, nmn:NMCC_1324, vei:Veis_4893, nme:NMB0672, lyj:FKV23_08795, nme:NMB0675, nme:NMB0017, bip:Bint_0589, nme:NMB0825, nme:NMB0180, nme:NMB2076, ngk:NGK_2338, hor:Hore_18890, nmh:NMBH4476_1646, btrh:F543_17070, nme:NMB1283, nme:NMB0828, nmm:NMBM01240149_1886, nme:NMB0353

Subsystem: Lipopolysaccharide biosynthesis